Metabolic pathways - Paenarthrobacter sp. R1 (part 5 of 7)
KEGG pathway phrz01100
Organism: Paenarthrobacter sp. R1 (Prokaryotes > Bacteria > Actinomycetota > Paenarthrobacter)
Derived from the reference map by orthology, which does not show that the pathway is active here.
Only part of this genome's gene assignments is listed here.

[Further reactions]
- 2-Oxo-3-hydroxy-4-phosphobutanoate <=> O-Phospho-4-hydroxy-L-threonine. O-Phospho-4-hydroxy-L-threonine + 2-Oxoglutarate <=> 2-Oxo-3-hydroxy-4-phosphobutanoate + L-Glutamate (R05085, EC 2.6.1.52). Catalysed by phosphoserine aminotransferase: serC.
- D-Galactonate <=> 2-Dehydro-3-deoxy-D-galactonate. D-Galactonate <=> 2-Dehydro-3-deoxy-D-galactonate + H2O (R03033, EC 4.2.1.6). Catalysed by galactonate dehydratase: QN084_12105.
- L-Lysine <=> Cadaverine. L-Lysine <=> Cadaverine + CO2 (R00462, EC 4.1.1.18). Catalysed by lysine decarboxylase: QN084_12035.
- Thiamin monophosphate <=> Thiamine. Thiamin monophosphate + H2O <=> Thiamine + Orthophosphate (R02135, EC 3.1.3.1, 3.1.3.100). Catalysed by alkaline phosphatase: QN084_12520; ribosome biogenesis GTPase / thiamine phosphate phosphatase: QN084_03080, rsgA (QN084_04040).
- Dethiobiotin <=> Biotin. Dethiobiotin + Sulfur donor + 2 S-Adenosyl-L-methionine + 2 e- + 2 H+ <=> Biotin + 2 L-Methionine + 2 5'-Deoxyadenosine (R01078, EC 2.8.1.6). Catalysed by biotin synthase: bioB (QN084_17025).
- Maleic acid <=> Fumarate (R01087, EC 5.2.1.1). Catalysed by maleate isomerase: QN084_09565, QN084_10045.
- L-Threonine <=> 2-Oxobutanoate. L-Threonine <=> 2-Oxobutanoate + Ammonia (R00996, EC 4.3.1.19). Catalysed by threonine dehydratase: QN084_08405, ilvA.
- (Gal)1 (GlcNAc)2 (S)1 <=> (Gal)1 (GlcNAc)1 (S)1. G13074 + H2O <=> G01391 + N-Acetyl-D-glucosamine (R07809, EC 3.2.1.52). Catalysed by hexosaminidase: QN084_16105.
- (Gal)1 (GlcNAc)2 (S)2 <=> (Gal)1 (GlcNAc)1 (S)1. G13073 + H2O <=> G01391 + N-Acetyl-D-glucosamine 6-sulfate (R07810, EC 3.2.1.52). Catalysed by hexosaminidase: QN084_16105.
- 7,8-Dihydroneopterin 3'-triphosphate <=> 6-Pyruvoyltetrahydropterin. 7,8-Dihydroneopterin 3'-triphosphate <=> 6-Pyruvoyltetrahydropterin + Triphosphate (R04286, EC 4.2.3.12). Catalysed by 6-pyruvoyltetrahydropterin/6-carboxytetrahydropterin synthase: QN084_15130.
- Ammonia <=> L-Glutamine. ATP + L-Glutamate + Ammonia <=> ADP + Orthophosphate + L-Glutamine (R00253, EC 6.3.1.2). Catalysed by glutamine synthetase: glnA (QN084_19830), glnA (QN084_19850).
- Very-long-chain acyl-CoA <=> Very-long-chain alpha-carboxyacyl-CoA. ATP + Very-long-chain acyl-CoA + HCO3- <=> ADP + Orthophosphate + Very-long-chain alpha-carboxyacyl-CoA (R13256, EC 6.4.1.-). Catalysed by acetyl-CoA/propionyl-CoA/long-chain acyl-CoA carboxylase, biotin carboxylase, biotin carboxyl carrier protein: QN084_11060, QN084_18325; propionyl-CoA/long-chain acyl-CoA carboxylase carboxyl transferase subunit: QN084_18370.
- Propanoyl-CoA <=> Propenoyl-CoA. Propanoyl-CoA + Oxygen <=> Propenoyl-CoA + Hydrogen peroxide (R12356, EC 1.3.3.6). Catalysed by acyl-CoA oxidase: QN084_22105.
- 3-Oxopropanoate <=> Acetyl-CoA. 3-Oxopropanoate + CoA + NAD+ <=> Acetyl-CoA + CO2 + NADH + H+ (R00705, EC 1.2.1.18, 1.2.1.27). Catalysed by malonate-semialdehyde dehydrogenase (acetylating) / methylmalonate-semialdehyde dehydrogenase: QN084_14055, QN084_16805.
- 3-Oxopropanoate <=> Acetyl-CoA. 3-Oxopropanoate + CoA + NADP+ <=> Acetyl-CoA + CO2 + NADPH + H+ (R00706, EC 1.2.1.18). Catalysed by malonate-semialdehyde dehydrogenase (acetylating) / methylmalonate-semialdehyde dehydrogenase: QN084_14055, QN084_16805.
- 2-Hydroxy-5-carboxymethylmuconate semialdehyde <=> 5-Carboxymethyl-2-hydroxymuconate. 2-Hydroxy-5-carboxymethylmuconate semialdehyde + NAD+ + H2O <=> 5-Carboxymethyl-2-hydroxymuconate + NADH + H+ (R04418, EC 1.2.1.60). Catalysed by 5-carboxymethyl-2-hydroxymuconic-semialdehyde dehydrogenase: hpaE (QN084_21555).
- L-Ribulose 5-phosphate <=> D-Xylulose 5-phosphate (R05850, EC 5.1.3.4). Catalysed by L-ribulose-5-phosphate 4-epimerase: QN084_08275.
- (GalNAc)2 (GlcA)1 (S)1 <=> DWA-2. G13043 + H2O <=> DWA-2 + N-Acetylgalactosamine (R07824, EC 3.2.1.35). Catalysed by hyaluronoglucosaminidase: QN084_10865.
- D-Galacturonate <=> D-Tagaturonate (R01983, EC 5.3.1.12). Catalysed by glucuronate isomerase: uxaC.
- Acetoacetate <=> (R)-3-Hydroxybutanoate. (R)-3-Hydroxybutanoate + NAD+ <=> Acetoacetate + NADH + H+ (R01361, EC 1.1.1.30). Catalysed by 3-hydroxybutyrate dehydrogenase: QN084_13630.
- Uracil <=> (Z)-3-Ureidoacrylate peracid. Uracil + Reduced FMN + Oxygen <=> (Z)-3-Ureidoacrylate peracid + FMN (R09936, EC 1.14.99.46). Catalysed by pyrimidine oxygenase: QN084_13420.
- (Z)-3-Ureidoacrylate peracid <=> (Z)-3-Peroxyaminoacrylate. (Z)-3-Ureidoacrylate peracid + H2O <=> (Z)-3-Peroxyaminoacrylate + Carbamate (R09947, EC 3.5.1.110). Catalysed by ureidoacrylate peracid hydrolase: QN084_10055.
- L-Glutamate + L-Cysteine <=> gamma-L-Glutamyl-L-cysteine. ATP + L-Glutamate + L-Cysteine <=> ADP + Orthophosphate + gamma-L-Glutamyl-L-cysteine (R00894, EC 6.3.2.2). Catalysed by glutamate---cysteine ligase / carboxylate-amine ligase: QN084_04280, QN084_08060, QN084_12220.
- UDP-2-acetamido-3-amino-2,3-dideoxy-alpha-D-glucuronate <=> UDP-2,3-diacetamido-2,3-dideoxy-alpha-D-glucuronate. Acetyl-CoA + UDP-2-acetamido-3-amino-2,3-dideoxy-alpha-D-glucuronate <=> CoA + UDP-2,3-diacetamido-2,3-dideoxy-alpha-D-glucuronate (R10100, EC 2.3.1.201). Catalysed by UDP-2-acetamido-3-amino-2,3-dideoxy-glucuronate N-acetyltransferase: QN084_03255.
- 1D-myo-Inositol 3-phosphate <=> myo-Inositol. 1D-myo-Inositol 3-phosphate + H2O <=> myo-Inositol + Orthophosphate (R01187, EC 3.1.3.25). Catalysed by myo-inositol-1(or 4)-monophosphatase: QN084_16760, QN084_18460.
- 2-Oxo-2,3-dihydrofuran-5-acetate <=> 3-Oxoadipate. 2-Oxo-2,3-dihydrofuran-5-acetate + H2O <=> 3-Oxoadipate (R02991, EC 3.1.1.24). Catalysed by 3-oxoadipate enol-lactonase: QN084_09680.
- 1-Acyl-sn-glycerol 3-phosphate <=> Phosphatidate. Phosphatidate + CoA <=> 1-Acyl-sn-glycerol 3-phosphate + Acyl-CoA (R02241, EC 2.3.1.51). Catalysed by 1-acyl-sn-glycerol-3-phosphate acyltransferase: QN084_02335, QN084_19555, QN084_19640, QN084_21830.
- (S)-1-Pyrroline-5-carboxylate <=> L-Proline. L-Proline + NAD+ <=> (S)-1-Pyrroline-5-carboxylate + NADH + H+ (R01248, EC 1.5.1.2). Catalysed by pyrroline-5-carboxylate reductase: proC.
- Phthalate <=> cis-4,5-Dihydroxycyclohexa-1(6),2-diene-1,2-dicarboxylate. Phthalate + Oxygen + NADH + H+ <=> cis-4,5-Dihydroxycyclohexa-1(6),2-diene-1,2-dicarboxylate + NAD+ (R03630, EC 1.14.12.7). Catalysed by phthalate 4,5-dioxygenase: QN084_10100.
- Phosphatidate <=> CDP-diacylglycerol. CTP + Phosphatidate <=> Diphosphate + CDP-diacylglycerol (R01799, EC 2.7.7.41). Catalysed by phosphatidate cytidylyltransferase: QN084_18785.
- Dihydrolipoylprotein <=> Enzyme N6-(dihydrolipoyl)lysine. Dihydrolipoylprotein + Lipoyl-carrier protein E2 <=> Glycine cleavage system H + Enzyme N6-(dihydrolipoyl)lysine (R12432, EC 2.3.1.204). Catalysed by lipoyl-[GcvH]:protein N-lipoyltransferase: QN084_00375.
- L-Arogenate <=> L-Phenylalanine. L-Arogenate <=> L-Phenylalanine + H2O + CO2 (R00691, EC 4.2.1.51). Catalysed by prephenate dehydratase: QN084_07900, pheA.
- Nitrite <=> Ammonia. Ammonia + 3 NAD+ + 2 H2O <=> Nitrite + 3 NADH + 3 H+ (R00787, EC 1.7.1.15). Catalysed by nitrite reductase (NADH) large subunit: nirB (QN084_18265); nitrite reductase (NADH) small subunit: nirD (QN084_18270).
- D-Arginine <=> 5-Guanidino-2-oxopentanoate. D-Arginine + Acceptor + H2O <=> 5-Guanidino-2-oxopentanoate + Ammonia + Reduced acceptor (R11018, EC 1.4.99.6). Catalysed by D-arginine dehydrogenase: QN084_18570.
- UDP-alpha-D-galactose <=> UDP-alpha-D-galactofuranose (R00505, EC 5.4.99.9). Catalysed by UDP-galactopyranose mutase: glf (QN084_03240).
- Hexadecanoic acid <=> Palmitoyl-CoA. ATP + Hexadecanoic acid + CoA <=> AMP + Palmitoyl-CoA + Diphosphate (R01280, EC 6.2.1.3). Catalysed by long-chain-fatty-acid---CoA ligase: QN084_18000, QN084_19615.
- D-Ribose 5-phosphate <=> 5-Phospho-alpha-D-ribose 1-diphosphate. ATP + D-Ribose 5-phosphate <=> AMP + 5-Phospho-alpha-D-ribose 1-diphosphate (R01049, EC 2.7.6.1). Catalysed by ribose-phosphate pyrophosphokinase: QN084_18080.
- D-Ribose 5-phosphate + D-Glyceraldehyde 3-phosphate + L-Glutamine <=> Pyridoxal phosphate. D-Ribose 5-phosphate + D-Glyceraldehyde 3-phosphate + L-Glutamine <=> Pyridoxal phosphate + L-Glutamate + 3 H2O + Orthophosphate (R10089, EC 4.3.3.6). Catalysed by pyridoxal 5'-phosphate synthase pdxS subunit: pdxS (QN084_00305), pdxS (QN084_14020); pyridoxal 5'-phosphate synthase pdxT subunit: pdxT (QN084_00280).
- 2-Oxoadipate <=> Glutaryl-CoA. 2-Oxoadipate + CoA + NAD+ <=> Glutaryl-CoA + CO2 + NADH + H+ (R01933, EC 1.2.1.-). Catalysed by dihydrolipoyl dehydrogenase: lpdA.
- 3-Dehydroshikimate <=> 3,4-Dihydroxybenzoate. 3-Dehydroshikimate <=> 3,4-Dihydroxybenzoate + H2O (R01627, EC 4.2.1.118). Catalysed by 3-dehydroshikimate dehydratase: QN084_09700.
- Cadaverine <=> N-Hydroxycadaverine. Cadaverine + FADH2 + Oxygen <=> N-Hydroxycadaverine + FAD + H2O (R13598, EC 1.14.13.-). Catalysed by putrescine/cadaverine/1,3-diaminopropane N-hydroxylase: QN084_12040.
- Malonyl-[acyl-carrier protein] + Hexadecanoyl-[acp] <=> 3-Oxostearoyl-[acp]. Hexadecanoyl-[acp] + Malonyl-[acyl-carrier protein] <=> 3-Oxostearoyl-[acp] + Acyl-carrier protein + CO2 (R07762, EC 2.3.1.179). Catalysed by 3-oxoacyl-[acyl-carrier-protein] synthase II: QN084_00905.
- 3-Oxostearoyl-[acp] <=> (3R)-3-Hydroxyoctadecanoyl-[acyl-carrier protein]. 3-Oxostearoyl-[acp] + NADPH + H+ <=> (3R)-3-Hydroxyoctadecanoyl-[acyl-carrier protein] + NADP+ (R07763, EC 1.1.1.100). Catalysed by 3-oxoacyl-[acyl-carrier protein] reductase: QN084_01800, QN084_16980, QN084_18225, QN084_22020, QN084_22120.
- Octanoic acid <=> [Lipoyl-carrier protein E2]-N6-octanoyl-L-lysine. ATP + Octanoic acid + Lipoyl-carrier protein E2 <=> [Lipoyl-carrier protein E2]-N6-octanoyl-L-lysine + AMP + Diphosphate (R12429, EC 6.3.1.20). Catalysed by lipoate---protein ligase: QN084_22065.
- Retinol <=> Retinal. Retinol + NAD+ <=> Retinal + NADH + H+ (R02124, EC 1.1.1.1). Catalysed by alcohol dehydrogenase, propanol-preferring: QN084_07885, QN084_21010.
- CoA <=> Acyl-carrier protein. CoA + Apo-[acyl-carrier protein] <=> Adenosine 3',5'-bisphosphate + Acyl-carrier protein (R01625, EC 2.7.8.7). Catalysed by holo-[acyl-carrier protein] synthase: QN084_04365.
- Acetoacetyl-CoA <=> Acetoacetate. Succinyl-CoA + Acetoacetate <=> Succinate + Acetoacetyl-CoA (R00410, EC 2.8.3.5). Catalysed by 3-oxoacid CoA-transferase subunit A: QN084_13935, QN084_18885; 3-oxoacid CoA-transferase subunit B: QN084_13930, QN084_18890.
- Acetoacetyl-CoA <=> (S)-3-Hydroxybutanoyl-CoA. (S)-3-Hydroxybutanoyl-CoA + NADP+ <=> Acetoacetyl-CoA + NADPH + H+ (R01976, EC 1.1.1.157). Catalysed by 3-hydroxybutyryl-CoA dehydrogenase: QN084_05665, QN084_17080.
- 3-Oxopropanoate <=> beta-Alanine. L-Alanine + 3-Oxopropanoate <=> Pyruvate + beta-Alanine (R00907, EC 2.6.1.18). Catalysed by beta-alanine--pyruvate transaminase: QN084_07195.
- 3-Oxopropanoate <=> beta-Alanine. beta-Alanine + 2-Oxoglutarate <=> 3-Oxopropanoate + L-Glutamate (R00908, EC 2.6.1.19). Catalysed by 4-aminobutyrate aminotransferase / (S)-3-amino-2-methylpropionate transaminase / 5-aminovalerate transaminase: gabT.
- Propanoyl-CoA <=> 2-Methylacetoacetyl-CoA. Propanoyl-CoA + Acetyl-CoA <=> CoA + 2-Methylacetoacetyl-CoA (R00927, EC 2.3.1.16). Catalysed by acetyl-CoA acyltransferase: QN084_20100.
- Propanoyl-CoA <=> Enzyme N6-(S-propyldihydrolipoyl)lysine. Propanoyl-CoA + Enzyme N6-(dihydrolipoyl)lysine <=> CoA + Enzyme N6-(S-propyldihydrolipoyl)lysine (R10998, EC 2.3.1.168). Catalysed by 2-oxoisovalerate dehydrogenase E2 component (dihydrolipoyl transacylase): QN084_05425, QN084_09120, QN084_18855.
- Fumarate <=> L-Aspartate. L-Aspartate <=> Fumarate + Ammonia (R00490, EC 4.3.1.1). Catalysed by aspartate ammonia-lyase: aspA (QN084_08675).
- L-Glutamate <=> L-Glutamine. L-Glutamine + H2O <=> L-Glutamate + Ammonia (R00256, EC 3.5.1.2, 6.3.5.5). Catalysed by glutaminase: QN084_05210; carbamoyl-phosphate synthase large subunit: carB; carbamoyl-phosphate synthase small subunit: carA; phosphoribosylformylglycinamidine synthase subunit PurQ / glutaminase: purQ.
- L-Glutamate <=> D-Glutamate (R00260, EC 5.1.1.3). Catalysed by glutamate racemase: murI (QN084_02715).
- 2-Oxoglutarate <=> L-Glutamate. 2 L-Glutamate + NADP+ <=> L-Glutamine + 2-Oxoglutarate + NADPH + H+ (R00114, EC 1.4.1.13). Catalysed by glutamate synthase (NADPH) large chain: gltB; glutamate synthase (NADPH) small chain: QN084_20340.
- L-Glutamate <=> (S)-1-Pyrroline-5-carboxylate. (S)-1-Pyrroline-5-carboxylate + NAD+ + 2 H2O <=> L-Glutamate + NADH + H+ (R00707, EC 1.2.1.88). Catalysed by RHH-type transcriptional regulator, proline utilization regulon repressor / proline dehydrogenase / delta 1-pyrroline-5-carboxylate dehydrogenase: QN084_14600.
- 2-Oxoglutarate <=> L-Glutamate. L-Glutamate + NAD+ + H2O <=> 2-Oxoglutarate + Ammonia + NADH + H+ (R00243, EC 1.4.1.2). Catalysed by glutamate dehydrogenase: QN084_03305, QN084_13670.
- Glyoxylate <=> 2-Hydroxy-3-oxopropanoate. 2 Glyoxylate <=> 2-Hydroxy-3-oxopropanoate + CO2 (R00013, EC 4.1.1.47). Catalysed by tartronate-semialdehyde synthase: gcl (QN084_07315).
- (4R)-4-Hydroxy-2-oxoglutarate <=> L-erythro-4-Hydroxyglutamate. L-erythro-4-Hydroxyglutamate + 2-Oxoglutarate <=> (4R)-4-Hydroxy-2-oxoglutarate + L-Glutamate (R05052, EC 2.6.1.1). Catalysed by aspartate aminotransferase: QN084_04740, QN084_09215, QN084_19040.
- L-erythro-4-Hydroxyglutamate <=> L-1-Pyrroline-3-hydroxy-5-carboxylate. L-1-Pyrroline-3-hydroxy-5-carboxylate + NAD+ + 2 H2O <=> L-erythro-4-Hydroxyglutamate + NADH + H+ (R04444, EC 1.2.1.88). Catalysed by RHH-type transcriptional regulator, proline utilization regulon repressor / proline dehydrogenase / delta 1-pyrroline-5-carboxylate dehydrogenase: QN084_14600.
- L-erythro-4-Hydroxyglutamate <=> L-1-Pyrroline-3-hydroxy-5-carboxylate. L-1-Pyrroline-3-hydroxy-5-carboxylate + NADP+ + 2 H2O <=> L-erythro-4-Hydroxyglutamate + NADPH + H+ (R04445, EC 1.2.1.88). Catalysed by RHH-type transcriptional regulator, proline utilization regulon repressor / proline dehydrogenase / delta 1-pyrroline-5-carboxylate dehydrogenase: QN084_14600.
- L-erythro-4-Hydroxyglutamate <=> L-4-Hydroxyglutamate semialdehyde. L-erythro-4-Hydroxyglutamate + NADH + H+ <=> L-4-Hydroxyglutamate semialdehyde + NAD+ + H2O (R05051, EC 1.2.1.88). Catalysed by RHH-type transcriptional regulator, proline utilization regulon repressor / proline dehydrogenase / delta 1-pyrroline-5-carboxylate dehydrogenase: QN084_14600.
- Glyoxylate <=> Glycolate. Glycolate + Acceptor <=> Glyoxylate + Reduced acceptor (R00476, EC 1.1.99.14). Catalysed by glycolate dehydrogenase FAD-linked subunit: QN084_16080.
- L-Serine + Glyoxylate <=> Glycine + Hydroxypyruvate. L-Serine + Pyruvate <=> Hydroxypyruvate + L-Alanine (R00585, EC 2.6.1.51). Catalysed by alanine-glyoxylate transaminase / serine-glyoxylate transaminase / serine-pyruvate transaminase: QN084_07375.
- Pyridoxine <=> Pyridoxine phosphate. ATP + Pyridoxine <=> ADP + Pyridoxine phosphate (R01909, EC 2.7.1.35). Catalysed by pyridoxine kinase: QN084_14815.
- Hydroxypyruvate <=> 2-Hydroxy-3-oxopropanoate (R01394, EC 5.3.1.22). Catalysed by hydroxypyruvate isomerase: QN084_07305, QN084_13520.
- Glycine <=> L-2-Amino-3-oxobutanoic acid. Acetyl-CoA + Glycine <=> CoA + L-2-Amino-3-oxobutanoic acid (R00371, EC 2.3.1.29). Catalysed by glycine C-acetyltransferase: QN084_18555.
- Glycine <=> L-Threonine. L-Threonine <=> Glycine + Acetaldehyde (R00751, EC 4.1.2.48). Catalysed by threonine aldolase: QN084_20115, QN084_21285.
- L-Threonine <=> L-2-Amino-3-oxobutanoic acid. L-Threonine + NAD+ <=> L-2-Amino-3-oxobutanoic acid + NADH + H+ (R01465, EC 1.1.1.103). Catalysed by threonine 3-dehydrogenase: tdh (QN084_18550).
- alpha-Aminopropiononitrile <=> Alanine. alpha-Aminopropiononitrile + 2 H2O <=> Alanine + Ammonia (R03542, EC 3.5.5.1). Catalysed by nitrilase: QN084_10090.
- gamma-Amino-gamma-cyanobutanoate <=> Glutamate. gamma-Amino-gamma-cyanobutanoate + 2 H2O <=> Glutamate + Ammonia (R01887, EC 3.5.5.1). Catalysed by nitrilase: QN084_10090.
- Acetate <=> Acetyl adenylate. ATP + Acetate <=> Diphosphate + Acetyl adenylate (R00316, EC 6.2.1.1). Catalysed by acetyl-CoA synthetase: acs, QN084_14095.
- Acetyl adenylate <=> Acetyl-CoA. Acetyl adenylate + CoA <=> AMP + Acetyl-CoA (R00236, EC 6.2.1.1). Catalysed by acetyl-CoA synthetase: acs, QN084_14095.
- (S)-Lactate <=> Lactoyl-CoA. Lactoyl-CoA + Propanoate <=> (S)-Lactate + Propanoyl-CoA (R01449, EC 2.8.3.1). Catalysed by propionate CoA-transferase: QN084_20790.
- Acetyl phosphate <=> Acetate. Acetyl phosphate + H2O <=> Acetate + Orthophosphate (R00317, EC 3.6.1.7). Catalysed by acylphosphatase: QN084_17185.
- Pyruvate <=> Acetyl-CoA. Pyruvate + CoA + NAD+ <=> Acetyl-CoA + CO2 + NADH + H+ (R00209, EC 1.2.1.104). Catalysed by pyruvate dehydrogenase E1 component: aceE (QN084_00880), aceE (QN084_06835), QN084_20505, QN084_21275; dihydrolipoyl dehydrogenase: lpdA; pyruvate dehydrogenase E2 component (dihydrolipoyllysine-residue acetyltransferase): sucB (QN084_19900), QN084_23770.
- Pyruvate <=> L-Cysteine. L-Cysteine + H2O <=> Hydrogen sulfide + Pyruvate + Ammonia (R00782, EC 4.4.1.28). Catalysed by L-cysteine desulfidase: QN084_03000.
- L-Cysteate <=> 3-Sulfopyruvate. L-Cysteate + 2-Oxoglutarate <=> 3-Sulfopyruvate + L-Glutamate (R02433, EC 2.6.1.1). Catalysed by aspartate aminotransferase: QN084_04740, QN084_09215, QN084_19040.
- D-Alanine <=> D-Alanyl-D-alanine. ATP + 2 D-Alanine <=> ADP + Orthophosphate + D-Alanyl-D-alanine (R01150, EC 6.3.2.4). Catalysed by D-alanine-D-alanine ligase: QN084_02325.
- Pyruvate <=> Mercaptopyruvate. Mercaptopyruvate + Thioredoxin <=> Hydrogen sulfide + Pyruvate + Thioredoxin disulfide (R03105, EC 2.8.1.2). Catalysed by thiosulfate/3-mercaptopyruvate sulfurtransferase: QN084_02995, QN084_20150.
- Pyruvate <=> Acetate. Pyruvate + Ubiquinone + H2O <=> Acetate + Ubiquinol + CO2 (R03145, EC 1.2.5.1). Catalysed by pyruvate dehydrogenase (quinone): QN084_13495, QN084_21575.
- 3-Sulfinylpyruvate <=> 3-Sulfino-L-alanine. 3-Sulfino-L-alanine + 2-Oxoglutarate <=> 3-Sulfinylpyruvate + L-Glutamate (R02619, EC 2.6.1.1). Catalysed by aspartate aminotransferase: QN084_04740, QN084_09215, QN084_19040.
- L-Cysteine + [Enzyme]-cysteine <=> [Enzyme]-S-sulfanylcysteine. [Enzyme]-cysteine + L-Cysteine <=> [Enzyme]-S-sulfanylcysteine + L-Alanine (R07460, EC 2.8.1.7). Catalysed by cysteine desulfurase: QN084_02560, QN084_03455.
- Mercaptopyruvate <=> L-Cysteine. L-Cysteine + 2-Oxoglutarate <=> Mercaptopyruvate + Glutamate (R00896, EC 2.6.1.1). Catalysed by aspartate aminotransferase: QN084_04740, QN084_09215, QN084_19040.
- Phosphoenolpyruvate <=> Pyruvate. Nucleoside triphosphate + Pyruvate <=> NDP + Phosphoenolpyruvate (R02320, EC 2.7.1.40). Catalysed by pyruvate kinase: pyk.
- Oxaloacetate <=> L-Aspartate. L-Aspartate + H2O + Oxygen <=> Oxaloacetate + Ammonia + Hydrogen peroxide (R00357, EC 1.4.3.16). Catalysed by L-aspartate oxidase: nadB.
- Glyoxylate <=> Glycolate. Glycolate + NAD+ <=> Glyoxylate + NADH + H+ (R00717, EC 1.1.1.26). Catalysed by glyoxylate reductase: QN084_11815.
- 2-Oxoglutarate <=> Succinyl-CoA. 2-Oxoglutarate + CoA + NAD+ <=> Succinyl-CoA + CO2 + NADH + H+ (R08549, EC 1.2.1.105). Catalysed by dihydrolipoyl dehydrogenase: lpdA; multifunctional 2-oxoglutarate metabolism enzyme: QN084_03040.
- D-Glutamate <=> D-Glutamine. D-Glutamine + H2O <=> D-Glutamate + Ammonia (R01579, EC 3.5.1.2). Catalysed by glutaminase: QN084_05210; phosphoribosylformylglycinamidine synthase subunit PurQ / glutaminase: purQ.
- Succinate semialdehyde <=> 2,4-Dihydroxyhept-2-enedioate. Succinate semialdehyde + Pyruvate <=> 2,4-Dihydroxyhept-2-enedioate (R01647, EC 4.1.2.52). Catalysed by 4-hydroxy-2-oxoheptanedioate aldolase: QN084_21540.
- 2-Hydroxy-6-oxoocta-2,4,7-trienoate <=> 3-Vinylcatechol. 3-Vinylcatechol + Oxygen <=> 2-Hydroxy-6-oxoocta-2,4,7-trienoate (R05404, EC 1.13.11.2). Catalysed by catechol 2,3-dioxygenase: QN084_01435.
- 2-Methylpropanoyl-CoA <=> 2-Methylprop-2-enoyl-CoA. 2-Methylpropanoyl-CoA + Acceptor <=> 2-Methylprop-2-enoyl-CoA + Reduced acceptor (R02661, EC 1.3.8.5). Catalysed by short-chain 2-methylacyl-CoA dehydrogenase: QN084_18880.
- 2-Methylprop-2-enoyl-CoA <=> (S)-3-Hydroxyisobutyryl-CoA. 2-Methylprop-2-enoyl-CoA + H2O <=> (S)-3-Hydroxyisobutyryl-CoA (R04224, EC 4.2.1.17). Catalysed by enoyl-CoA hydratase: QN084_14070.
- (S)-3-Hydroxyisobutyrate <=> (S)-Methylmalonate semialdehyde. (S)-3-Hydroxyisobutyrate + NAD+ <=> (S)-Methylmalonate semialdehyde + NADH + H+ (R05066, EC 1.1.1.31). Catalysed by 3-hydroxyisobutyrate dehydrogenase: QN084_11980, mmsB (QN084_14065).
- (S)-Methylmalonate semialdehyde <=> Propanoyl-CoA. (S)-Methylmalonate semialdehyde + CoA + NAD+ <=> Propanoyl-CoA + CO2 + NADH + H+ (R00935, EC 1.2.1.27). Catalysed by malonate-semialdehyde dehydrogenase (acetylating) / methylmalonate-semialdehyde dehydrogenase: QN084_14055, QN084_16805.
- (S)-Methylmalonate semialdehyde <=> L-3-Aminoisobutanoate. L-Alanine + (S)-Methylmalonate semialdehyde <=> Pyruvate + L-3-Aminoisobutanoate (R04187, EC 2.6.1.18). Catalysed by beta-alanine--pyruvate transaminase: QN084_07195.
- (S)-Methylmalonate semialdehyde <=> L-3-Aminoisobutanoate. L-3-Aminoisobutanoate + 2-Oxoglutarate <=> (S)-Methylmalonate semialdehyde + L-Glutamate (R04188, EC 2.6.1.22). Catalysed by 4-aminobutyrate aminotransferase / (S)-3-amino-2-methylpropionate transaminase / 5-aminovalerate transaminase: gabT.
- 2-Methylpropanoyl-CoA <=> [Dihydrolipoyllysine-residue (2-methylpropanoyl)transferase] S-(2-methylpropanoyl)dihydrolipoyllysine. 2-Methylpropanoyl-CoA + Enzyme N6-(dihydrolipoyl)lysine <=> CoA + [Dihydrolipoyllysine-residue (2-methylpropanoyl)transferase] S-(2-methylpropanoyl)dihydrolipoyllysine (R02662, EC 2.3.1.168). Catalysed by 2-oxoisovalerate dehydrogenase E2 component (dihydrolipoyl transacylase): QN084_05425, QN084_09120, QN084_18855.
- 2-Phenylacetamide <=> Phenylacetic acid. 2-Phenylacetamide + H2O <=> Phenylacetic acid + Ammonia (R02540, EC 3.5.1.4). Catalysed by amidase: QN084_11195.
- Maleylpyruvate <=> 3-Fumarylpyruvate (R03868, EC 5.2.1.4). Catalysed by maleylpyruvate isomerase: QN084_19390.
- 3-Fumarylpyruvate <=> Fumarate + Pyruvate. 3-Fumarylpyruvate + H2O <=> Fumarate + Pyruvate (R01085, EC 3.7.1.5). Catalysed by acylpyruvate hydrolase: QN084_21485.
- Mandelonitrile <=> Prunasin. Prunasin + H2O <=> Mandelonitrile + D-Glucose (R02558, EC 3.2.1.21). Catalysed by beta-glucosidase: QN084_14550; beta-glucosidase: QN084_04640.
- Prunasin <=> Amygdalin. Prunasin + D-Glucose <=> Amygdalin + H2O (R02985, EC 3.2.1.21). Catalysed by beta-glucosidase: QN084_14550; beta-glucosidase: QN084_04640.
- Quercetin <=> Isoquercitrin. Isoquercitrin + H2O <=> Quercetin + beta-D-Glucose (R13065, EC 3.2.1.21). Catalysed by beta-glucosidase: QN084_14550; beta-glucosidase: QN084_04640.
- Itaconate <=> Itaconyl-CoA. ATP + Itaconate + CoA <=> ADP + Orthophosphate + Itaconyl-CoA (R02404, EC 6.2.1.5). Catalysed by succinyl-CoA synthetase alpha subunit: sucD; succinyl-CoA synthetase beta subunit: sucC.
- 2-Deoxy-5-keto-D-gluconic acid 6-phosphate <=> 2-Deoxy-5-keto-D-gluconic acid. 2-Deoxy-5-keto-D-gluconic acid + ATP <=> 2-Deoxy-5-keto-D-gluconic acid 6-phosphate + ADP (R05661, EC 2.7.1.92). Catalysed by 5-dehydro-2-deoxygluconokinase: iolC (QN084_16790).
- D-Fructose 6-phosphate <=> D-Fructose 1,6-bisphosphate. Diphosphate + D-Fructose 6-phosphate <=> Orthophosphate + D-Fructose 1,6-bisphosphate (R00764, EC 2.7.1.90). Catalysed by ATP-dependent phosphofructokinase / diphosphate-dependent phosphofructokinase: QN084_04770, QN084_20990, QN084_22940.
- D-Ribulose 5-phosphate <=> D-Ribulose. ATP + D-Ribulose <=> ADP + D-Ribulose 5-phosphate (R01526, EC 2.7.1.16). Catalysed by L-ribulokinase: araB (QN084_08270).
- GTP <=> Guanosine 3'-diphosphate 5'-triphosphate. ATP + GTP <=> AMP + Guanosine 3'-diphosphate 5'-triphosphate (R00429, EC 2.7.6.5). Catalysed by GTP diphosphokinase / guanosine-3',5'-bis(diphosphate) 3'-diphosphatase: QN084_00240; GTP pyrophosphokinase: QN084_11075.
- Guanosine 3'-diphosphate 5'-triphosphate <=> Guanosine 3',5'-bis(diphosphate). Guanosine 3'-diphosphate 5'-triphosphate + H2O <=> Guanosine 3',5'-bis(diphosphate) + Orthophosphate (R03409, EC 3.6.1.11, 3.6.1.40). Catalysed by exopolyphosphatase / guanosine-5'-triphosphate,3'-diphosphate pyrophosphatase: QN084_06040, QN084_17740.
- Guanosine 3',5'-bis(diphosphate) <=> GDP. Guanosine 3',5'-bis(diphosphate) + H2O <=> GDP + Diphosphate (R00336, EC 3.1.7.2). Catalysed by GTP diphosphokinase / guanosine-3',5'-bis(diphosphate) 3'-diphosphatase: QN084_00240.
- GDP <=> GTP. GTP + Pyruvate <=> GDP + Phosphoenolpyruvate (R00430, EC 2.7.1.40). Catalysed by pyruvate kinase: pyk.
- GTP <=> 3',5'-Cyclic GMP. GTP <=> 3',5'-Cyclic GMP + Diphosphate (R00434, EC 4.6.1.1). Catalysed by adenylate cyclase: QN084_18390.
- Guanine <=> GMP. GMP + Diphosphate <=> Guanine + 5-Phospho-alpha-D-ribose 1-diphosphate (R01229, EC 2.4.2.8). Catalysed by hypoxanthine phosphoribosyltransferase: hpt (QN084_11370).
- Xanthine <=> Xanthosine 5'-phosphate. Xanthosine 5'-phosphate + Diphosphate <=> Xanthine + 5-Phospho-alpha-D-ribose 1-diphosphate (R02142, EC 2.4.2.8). Catalysed by hypoxanthine phosphoribosyltransferase: hpt.
- Xanthosine 5'-phosphate <=> Xanthosine. Xanthosine 5'-phosphate + H2O <=> Xanthosine + Orthophosphate (R02719, EC 3.1.3.5). Catalysed by 5'-nucleotidase: QN084_15315, QN084_15895; 5'-nucleotidase: QN084_14205.
- Xanthosine <=> Xanthine. Xanthosine + Orthophosphate <=> Xanthine + alpha-D-Ribose 1-phosphate (R02297, EC 2.4.2.1). Catalysed by purine-nucleoside phosphorylase: QN084_18295.
- dGTP <=> dGMP. dGTP + H2O <=> dGMP + Diphosphate (R01855, EC 3.6.1.-). Catalysed by XTP/dITP diphosphohydrolase: rdgB (QN084_02700).
- dGTP <=> Deoxyguanosine. dGTP + H2O <=> Deoxyguanosine + Triphosphate (R01856, EC 3.1.5.1). Catalysed by dGTPase: QN084_18675.
- Deoxyguanosine <=> dGMP. dGMP + H2O <=> Deoxyguanosine + Orthophosphate (R01968, EC 3.1.3.5). Catalysed by 5'-nucleotidase: QN084_15315, QN084_15895; 5'-nucleotidase: QN084_14205.
- Deoxyguanosine <=> Guanine. Deoxyguanosine + Orthophosphate <=> Guanine + 2-Deoxy-D-ribose 1-phosphate (R01969, EC 2.4.2.1). Catalysed by purine-nucleoside phosphorylase: QN084_18295.
- Dihydrofolate <=> Folate. Dihydrofolate + NAD+ <=> Folate + NADH + H+ (R02235, EC 1.5.1.3). Catalysed by dihydrofolate reductase: QN084_04840, QN084_23415, QN084_23720.
- Folate <=> Tetrahydrofolate. Tetrahydrofolate + 2 NAD+ <=> Folate + 2 NADH + 2 H+ (R00937, EC 1.5.1.3). Catalysed by dihydrofolate reductase: QN084_04840, QN084_23415, QN084_23720.
- Tetrahydrofolate <=> 10-Formyltetrahydrofolate. 10-Formyltetrahydrofolate + H2O <=> Formate + Tetrahydrofolate (R00944, EC 3.5.1.10). Catalysed by formyltetrahydrofolate deformylase: purU (QN084_08800), purU (QN084_14010), purU (QN084_17550).
- Folinic acid <=> 5,10-Methenyltetrahydrofolate. ATP + Folinic acid + H+ <=> ADP + Orthophosphate + 5,10-Methenyltetrahydrofolate (R02301, EC 6.3.3.2). Catalysed by 5-formyltetrahydrofolate cyclo-ligase: QN084_04160.
- Tetrahydrofolate <=> 10-Formyltetrahydrofolate. L-Methionyl-tRNA + 10-Formyltetrahydrofolate <=> Tetrahydrofolate + N-Formylmethionyl-tRNA (R03940, EC 2.1.2.9). Catalysed by methionyl-tRNA formyltransferase: fmt (QN084_20230).
- Tetrahydrofolate <=> 5,10-Methenyltetrahydrofolate. 5'-Phosphoribosylglycinamide + 5,10-Methenyltetrahydrofolate + H2O <=> 5'-Phosphoribosyl-N-formylglycinamide + Tetrahydrofolate (R04326, EC 2.1.2.2). Catalysed by phosphoribosylglycinamide formyltransferase 1: purN.
- Folate <=> Tetrahydrofolate. Tetrahydrofolate + 2 NADP+ <=> Folate + 2 NADPH + 2 H+ (R00940, EC 1.5.1.3). Catalysed by dihydrofolate reductase: QN084_04840, QN084_23415, QN084_23720.
- Dihydrofolate <=> Folate. Dihydrofolate + NADP+ <=> Folate + NADPH + H+ (R02236, EC 1.5.1.3). Catalysed by dihydrofolate reductase: QN084_04840, QN084_23415, QN084_23720.
- L-Methionine <=> Methanethiol. O-Acetyl-L-homoserine + Methanethiol <=> L-Methionine + Acetate (R00651, EC 2.5.1.49). Catalysed by O-acetylhomoserine (thiol)-lyase: QN084_18615.
- Thiosulfate <=> Sulfite. Thiosulfate + Cyanide ion <=> Sulfite + Thiocyanate (R01931, EC 2.8.1.1). Catalysed by thiosulfate/3-mercaptopyruvate sulfurtransferase: QN084_02995, QN084_20150.
- Adenylyl sulfate <=> P1,P4-Bis(5'-adenosyl)tetraphosphate. Adenylyl sulfate + ATP <=> Sulfate + P1,P4-Bis(5'-adenosyl)tetraphosphate (R01618, EC 2.7.7.53). Catalysed by ATP adenylyltransferase: QN084_00315.
- Adenosine <=> Adenine. Adenosine + Orthophosphate <=> Adenine + alpha-D-Ribose 1-phosphate (R01561, EC 2.4.2.1). Catalysed by purine-nucleoside phosphorylase: QN084_18295; purine-nucleoside/S-methyl-5'-thioadenosine phosphorylase / adenosine deaminase: QN084_19750.
- P1,P4-Bis(5'-adenosyl)tetraphosphate <=> ADP. ADP + ATP <=> Orthophosphate + P1,P4-Bis(5'-adenosyl)tetraphosphate (R00126, EC 2.7.7.53). Catalysed by ATP adenylyltransferase: QN084_00315.
- ATP <=> 3',5'-Cyclic AMP. ATP <=> 3',5'-Cyclic AMP + Diphosphate (R00089, EC 4.6.1.1). Catalysed by adenylate cyclase: QN084_18390.
- 3',5'-Cyclic AMP <=> AMP. 3',5'-Cyclic AMP + H2O <=> AMP (R00191, EC 3.1.4.53). Catalysed by 3',5'-cyclic-AMP phosphodiesterase: QN084_14625.
- dATP <=> dADP. dATP + Pyruvate <=> dADP + Phosphoenolpyruvate (R01138, EC 2.7.1.40). Catalysed by pyruvate kinase: pyk.
- dADP <=> dAMP. ATP + dAMP <=> ADP + dADP (R01547, EC 2.7.4.3). Catalysed by adenylate kinase: QN084_04530, QN084_06995.
- dAMP <=> Deoxyadenosine. dAMP + H2O <=> Deoxyadenosine + Orthophosphate (R02088, EC 3.1.3.5). Catalysed by 5'-nucleotidase: QN084_15315, QN084_15895; 5'-nucleotidase: QN084_14205.
- Deoxyadenosine <=> Deoxyinosine. Deoxyadenosine + H2O <=> Deoxyinosine + Ammonia (R02556, EC 3.5.4.4). Catalysed by adenosine deaminase: QN084_17715.
- Deoxyadenosine <=> Adenine. Deoxyadenosine + Orthophosphate <=> Adenine + 2-Deoxy-D-ribose 1-phosphate (R02557, EC 2.4.2.1). Catalysed by purine-nucleoside phosphorylase: QN084_18295.
- Methanesulfonic acid <=> Sulfite. Methanesulfonic acid + Reduced FMN + Oxygen <=> FMN + Sulfite + H2O + Formaldehyde (R10206, EC 1.14.14.34, 1.14.14.5). Catalysed by FMN reductase: QN084_10545, QN084_13400.
- Inosine <=> Hypoxanthine. Inosine + H2O <=> Hypoxanthine + D-Ribose (R01770, EC 3.2.2.2). Catalysed by inosine/uridine nucleosidase: QN084_07980.
